unknown_taxon_SEED_model (freiburgermsu/CommScores): Alanine, aspartate and glutamate metabolism
Organism: an organism or community that the file does not name
19 reactions and 105 genes.
The model file names no subsystems; reactions are grouped by the subsystem or pathway that their identifiers have in BiGG, VMH, KEGG or MetaCyc, so a group may be only a fragment of its pathway.

reaction | equation | compartment | EC | gene rule | PMID
rxn00113_c0: Carbon dioxide ammonia ligase ADP forming carbamate phosphorylating | H2O + 2 ATP + CO2 + NH3 → 2 ADP + Phosphate + 3 H+ + Carbamoylphosphate | cytosol | 6.3.4.16, 6.3.4.16- | PH_S13_assembly.RAST.CDS.2128 or PH_S13_assembly.RAST.CDS.2128_mRNA | -
rxn00504_c0: S 1 pyrroline 5 carboxylate NADP plus oxidoreductase | 2 H2O + NADP + 1-Pyrroline-5-carboxylate ⇌ NADPH + L-Glutamate + H+ | cytosol | 1.5.1.12 | PH_S13_assembly.RAST.CDS.1571 | -
rxn00191_c0: L-Alanine:2-oxoglutarate aminotransferase | 2-Oxoglutarate + L-Alanine ⇌ Pyruvate + L-Glutamate | cytosol | 2.6.1.2 | (PH_S13_assembly.RAST.CDS.5448 or PH_S13_assembly.RAST.CDS.5448_mRNA) or (PH_S13_assembly.RAST.CDS.4949 or PH_S13_assembly.RAST.CDS.4949_mRNA) | -
rxn00555_c0: L glutamine D fructose 6 phosphate isomerase deaminating | L-Glutamine + D-fructose-6-phosphate ⇌ L-Glutamate + D-Glucosamine phosphate | cytosol | 2.6.1.16 | PH_S13_assembly.RAST.CDS.5154 or PH_S13_assembly.RAST.CDS.5154_mRNA | -
rxn00182_c0: L-Glutamate:NAD+ oxidoreductase (deaminating) | H2O + NAD + L-Glutamate ⇌ NADH + NH3 + 2-Oxoglutarate + H+ | cytosol | 1.4.1.2, 1.4.1.3, 1.4.1.4 | PH_S13_assembly.RAST.CDS.4174 | -
rxn01204_c0: 4-Aminobutanoate:2-oxoglutarate aminotransferase | 2-Oxoglutarate + GABA ⇌ L-Glutamate + 4-Oxobutanoate | cytosol | 2.6.1.19 | PH_S13_assembly.RAST.CDS.1307 or PH_S13_assembly.RAST.CDS.3816 or PH_S13_assembly.RAST.CDS.3816_mRNA | -
rxn00187_c0: L-Glutamate:ammonia ligase (ADP-forming) | ATP + NH3 + L-Glutamate → ADP + Phosphate + L-Glutamine + H+ | cytosol | 6.3.1.2 | (PH_S13_assembly.RAST.CDS.1463 or PH_S13_assembly.RAST.CDS.1463_mRNA) or (PH_S13_assembly.RAST.CDS.1910 or PH_S13_assembly.RAST.CDS.1910_mRNA or PH_S13_assembly.RAST.CDS.20 or PH_S13_assembly.RAST.CDS.20_mRNA or PH_S13_assembly.RAST.CDS.2402 or PH_S13_assembly.RAST.CDS.2402_mRNA or PH_S13_assembly.RAST.CDS.3328 or PH_S13_assembly.RAST.CDS.3328_mRNA or PH_S13_assembly.RAST.CDS.3329 or PH_S13_assembly.RAST.CDS.3329_mRNA or PH_S13_assembly.RAST.CDS.5520 or PH_S13_assembly.RAST.CDS.5520_mRNA or PH_S13_assembly.RAST.CDS.5764 or PH_S13_assembly.RAST.CDS.5764_mRNA or PH_S13_assembly.RAST.CDS.845 or PH_S13_assembly.RAST.CDS.845_mRNA) | -
rxn00416_c0: L-aspartate:L-glutamine amido-ligase (AMP-forming) | H2O + ATP + L-Aspartate + L-Glutamine → PPi + AMP + L-Glutamate + 2 H+ + L-Asparagine | cytosol | 6.3.5.4 | PH_S13_assembly.RAST.CDS.4840 or PH_S13_assembly.RAST.CDS.4840_mRNA or PH_S13_assembly.RAST.CDS.4873 or PH_S13_assembly.RAST.CDS.4873_mRNA | -
rxn00184_c0: L-Glutamate:NADP+ oxidoreductase (deaminating) | H2O + NADP + L-Glutamate ⇌ NADPH + NH3 + 2-Oxoglutarate + H+ | cytosol | 1.4.1.3, 1.4.1.4 | (PH_S13_assembly.RAST.CDS.4431 or PH_S13_assembly.RAST.CDS.4431_mRNA) or (PH_S13_assembly.RAST.CDS.1536 or PH_S13_assembly.RAST.CDS.1536_mRNA) or (PH_S13_assembly.RAST.CDS.1535 or PH_S13_assembly.RAST.CDS.1535_mRNA or PH_S13_assembly.RAST.CDS.2027 or PH_S13_assembly.RAST.CDS.2027_mRNA or PH_S13_assembly.RAST.CDS.2852 or PH_S13_assembly.RAST.CDS.2852_mRNA or PH_S13_assembly.RAST.CDS.4285 or PH_S13_assembly.RAST.CDS.4285_mRNA or PH_S13_assembly.RAST.CDS.4922 or PH_S13_assembly.RAST.CDS.4922_mRNA or PH_S13_assembly.RAST.CDS.5361 or PH_S13_assembly.RAST.CDS.5361_mRNA) | -
rxn00260_c0: L-Aspartate:2-oxoglutarate aminotransferase | 2-Oxoglutarate + L-Aspartate ⇌ L-Glutamate + Oxaloacetate | cytosol | 2.6.1.1 | (PH_S13_assembly.RAST.CDS.121 or PH_S13_assembly.RAST.CDS.121_mRNA or PH_S13_assembly.RAST.CDS.138 or PH_S13_assembly.RAST.CDS.138_mRNA or PH_S13_assembly.RAST.CDS.146 or PH_S13_assembly.RAST.CDS.146_mRNA or PH_S13_assembly.RAST.CDS.180 or PH_S13_assembly.RAST.CDS.182 or PH_S13_assembly.RAST.CDS.182_mRNA or PH_S13_assembly.RAST.CDS.2418 or PH_S13_assembly.RAST.CDS.2418_mRNA or PH_S13_assembly.RAST.CDS.2504 or PH_S13_assembly.RAST.CDS.2527 or PH_S13_assembly.RAST.CDS.368 or PH_S13_assembly.RAST.CDS.4014 or PH_S13_assembly.RAST.CDS.4179 or PH_S13_assembly.RAST.CDS.5202 or PH_S13_assembly.RAST.CDS.541 or PH_S13_assembly.RAST.CDS.541_mRNA or PH_S13_assembly.RAST.CDS.5943 or PH_S13_assembly.RAST.CDS.6029 or PH_S13_assembly.RAST.CDS.710 or PH_S13_assembly.RAST.CDS.710_mRNA) or PH_S13_assembly.RAST.CDS.3118 or (PH_S13_assembly.RAST.CDS.4862 or PH_S13_assembly.RAST.CDS.4862_mRNA) or (PH_S13_assembly.RAST.CDS.2903 or PH_S13_assembly.RAST.CDS.2903_mRNA) | -
rxn00085_c0: L-Glutamate:NADP+ oxidoreductase (transaminating) | NADP + 2 L-Glutamate ⇌ NADPH + 2-Oxoglutarate + L-Glutamine + H+ | cytosol | 1.4.1.13 | (PH_S13_assembly.RAST.CDS.1536 or PH_S13_assembly.RAST.CDS.1536_mRNA) and (PH_S13_assembly.RAST.CDS.1535 or PH_S13_assembly.RAST.CDS.1535_mRNA or PH_S13_assembly.RAST.CDS.2027 or PH_S13_assembly.RAST.CDS.2027_mRNA or PH_S13_assembly.RAST.CDS.2852 or PH_S13_assembly.RAST.CDS.2852_mRNA or PH_S13_assembly.RAST.CDS.4285 or PH_S13_assembly.RAST.CDS.4285_mRNA or PH_S13_assembly.RAST.CDS.4922 or PH_S13_assembly.RAST.CDS.4922_mRNA or PH_S13_assembly.RAST.CDS.5361 or PH_S13_assembly.RAST.CDS.5361_mRNA) | -
rxn00189_c0: L-Glutamine amidohydrolase | H2O + L-Glutamine → NH3 + L-Glutamate | cytosol | 3.5.1.2, 3.5.1.38, 6.3.5.4 | (PH_S13_assembly.RAST.CDS.3679 or PH_S13_assembly.RAST.CDS.3679_mRNA) and (PH_S13_assembly.RAST.CDS.3678 or PH_S13_assembly.RAST.CDS.3678_mRNA) | -
rxn00342_c0: L-Asparagine amidohydrolase | H2O + L-Asparagine → NH3 + L-Aspartate | cytosol | 3.5.1.1, 3.5.1.38 | (PH_S13_assembly.RAST.CDS.4599 or PH_S13_assembly.RAST.CDS.4599_mRNA) or (PH_S13_assembly.RAST.CDS.5209 or PH_S13_assembly.RAST.CDS.5209_mRNA) or (PH_S13_assembly.RAST.CDS.3180 or PH_S13_assembly.RAST.CDS.3180_mRNA) | -
rxn00262_c0: L-Aspartic acid:oxygen oxidoreductase (deaminating) | H2O + O2 + L-Aspartate → NH3 + H2O2 + Oxaloacetate | cytosol | 1.4.3.16, 1.4.3.2 | PH_S13_assembly.RAST.CDS.1933 or PH_S13_assembly.RAST.CDS.1933_mRNA | -
rxn01434_c0: L-Citrulline:L-aspartate ligase (AMP-forming) | ATP + L-Aspartate + Citrulline → PPi + AMP + 2 H+ + L-Argininosuccinate | cytosol | 6.3.4.5 | PH_S13_assembly.RAST.CDS.4735 or PH_S13_assembly.RAST.CDS.4735_mRNA | -
rxn00802_c0: 2 Nomega L argininosuccinate arginine lyase fumarate forming | L-Argininosuccinate ⇌ L-Arginine + Fumarate | cytosol | 4.3.2.1 | PH_S13_assembly.RAST.CDS.3255 or PH_S13_assembly.RAST.CDS.3255_mRNA | -
rxn00347_c0: L-Aspartate ammonia-lyase | L-Aspartate ⇌ NH3 + Fumarate | cytosol | 3.5.1.38, 4.3.1.1 | PH_S13_assembly.RAST.CDS.5211 or PH_S13_assembly.RAST.CDS.5211_mRNA | -
rxn00509_c0: Succinate-semialdehyde:NADP+ oxidoreductase | H2O + NADP + 4-Oxobutanoate → NADPH + Succinate + 2 H+ | cytosol | 1.2.1.16, 1.2.1.79 | PH_S13_assembly.RAST.CDS.1306 or PH_S13_assembly.RAST.CDS.1306_mRNA or PH_S13_assembly.RAST.CDS.150 or PH_S13_assembly.RAST.CDS.150_mRNA or PH_S13_assembly.RAST.CDS.740 or PH_S13_assembly.RAST.CDS.740_mRNA | -
rxn00508_c0: Succinate-semialdehyde:NAD+ oxidoreductase | H2O + NAD + 4-Oxobutanoate → NADH + Succinate + 2 H+ | cytosol | 1.2.1.16, 1.2.1.24 | PH_S13_assembly.RAST.CDS.3212 or PH_S13_assembly.RAST.CDS.78 | -

Genes: PH_S13_assembly.RAST.CDS.1306, PH_S13_assembly.RAST.CDS.1306_mRNA, PH_S13_assembly.RAST.CDS.150, PH_S13_assembly.RAST.CDS.150_mRNA, PH_S13_assembly.RAST.CDS.740, PH_S13_assembly.RAST.CDS.740_mRNA, PH_S13_assembly.RAST.CDS.1933, PH_S13_assembly.RAST.CDS.1933_mRNA, PH_S13_assembly.RAST.CDS.4840, PH_S13_assembly.RAST.CDS.4840_mRNA, PH_S13_assembly.RAST.CDS.4873, PH_S13_assembly.RAST.CDS.4873_mRNA, PH_S13_assembly.RAST.CDS.5448, PH_S13_assembly.RAST.CDS.5448_mRNA, PH_S13_assembly.RAST.CDS.4949, PH_S13_assembly.RAST.CDS.4949_mRNA, PH_S13_assembly.RAST.CDS.3255, PH_S13_assembly.RAST.CDS.3255_mRNA, PH_S13_assembly.RAST.CDS.5154, PH_S13_assembly.RAST.CDS.5154_mRNA, PH_S13_assembly.RAST.CDS.4174, PH_S13_assembly.RAST.CDS.1307, PH_S13_assembly.RAST.CDS.3816, PH_S13_assembly.RAST.CDS.3816_mRNA, PH_S13_assembly.RAST.CDS.3212, PH_S13_assembly.RAST.CDS.78, PH_S13_assembly.RAST.CDS.1463, PH_S13_assembly.RAST.CDS.1463_mRNA, PH_S13_assembly.RAST.CDS.1910, PH_S13_assembly.RAST.CDS.1910_mRNA, PH_S13_assembly.RAST.CDS.20, PH_S13_assembly.RAST.CDS.20_mRNA, PH_S13_assembly.RAST.CDS.2402, PH_S13_assembly.RAST.CDS.2402_mRNA, PH_S13_assembly.RAST.CDS.3328, PH_S13_assembly.RAST.CDS.3328_mRNA, PH_S13_assembly.RAST.CDS.3329, PH_S13_assembly.RAST.CDS.3329_mRNA, PH_S13_assembly.RAST.CDS.5520, PH_S13_assembly.RAST.CDS.5520_mRNA, PH_S13_assembly.RAST.CDS.5764, PH_S13_assembly.RAST.CDS.5764_mRNA, PH_S13_assembly.RAST.CDS.845, PH_S13_assembly.RAST.CDS.845_mRNA, PH_S13_assembly.RAST.CDS.2128, PH_S13_assembly.RAST.CDS.2128_mRNA, PH_S13_assembly.RAST.CDS.3679, PH_S13_assembly.RAST.CDS.3679_mRNA, PH_S13_assembly.RAST.CDS.3678, PH_S13_assembly.RAST.CDS.3678_mRNA, PH_S13_assembly.RAST.CDS.4431, PH_S13_assembly.RAST.CDS.4431_mRNA, PH_S13_assembly.RAST.CDS.1536, PH_S13_assembly.RAST.CDS.1536_mRNA, PH_S13_assembly.RAST.CDS.1535, PH_S13_assembly.RAST.CDS.1535_mRNA, PH_S13_assembly.RAST.CDS.2027, PH_S13_assembly.RAST.CDS.2027_mRNA, PH_S13_assembly.RAST.CDS.2852, PH_S13_assembly.RAST.CDS.2852_mRNA, PH_S13_assembly.RAST.CDS.4285, PH_S13_assembly.RAST.CDS.4285_mRNA, PH_S13_assembly.RAST.CDS.4922, PH_S13_assembly.RAST.CDS.4922_mRNA, PH_S13_assembly.RAST.CDS.5361, PH_S13_assembly.RAST.CDS.5361_mRNA, PH_S13_assembly.RAST.CDS.121, PH_S13_assembly.RAST.CDS.121_mRNA, PH_S13_assembly.RAST.CDS.138, PH_S13_assembly.RAST.CDS.138_mRNA, PH_S13_assembly.RAST.CDS.146, PH_S13_assembly.RAST.CDS.146_mRNA, PH_S13_assembly.RAST.CDS.180, PH_S13_assembly.RAST.CDS.182, PH_S13_assembly.RAST.CDS.182_mRNA, PH_S13_assembly.RAST.CDS.2418, PH_S13_assembly.RAST.CDS.2418_mRNA, PH_S13_assembly.RAST.CDS.2504, PH_S13_assembly.RAST.CDS.2527, PH_S13_assembly.RAST.CDS.368, PH_S13_assembly.RAST.CDS.4014, PH_S13_assembly.RAST.CDS.4179, PH_S13_assembly.RAST.CDS.5202, PH_S13_assembly.RAST.CDS.541, PH_S13_assembly.RAST.CDS.541_mRNA, PH_S13_assembly.RAST.CDS.5943, PH_S13_assembly.RAST.CDS.6029, PH_S13_assembly.RAST.CDS.710, PH_S13_assembly.RAST.CDS.710_mRNA, PH_S13_assembly.RAST.CDS.3118, PH_S13_assembly.RAST.CDS.4862, PH_S13_assembly.RAST.CDS.4862_mRNA, PH_S13_assembly.RAST.CDS.2903, PH_S13_assembly.RAST.CDS.2903_mRNA, PH_S13_assembly.RAST.CDS.4735, PH_S13_assembly.RAST.CDS.4735_mRNA, PH_S13_assembly.RAST.CDS.4599, PH_S13_assembly.RAST.CDS.4599_mRNA, PH_S13_assembly.RAST.CDS.5209, PH_S13_assembly.RAST.CDS.5209_mRNA, PH_S13_assembly.RAST.CDS.3180, PH_S13_assembly.RAST.CDS.3180_mRNA, PH_S13_assembly.RAST.CDS.5211, PH_S13_assembly.RAST.CDS.5211_mRNA, PH_S13_assembly.RAST.CDS.1571